One subsystem of universe_draft (cdanielmachado/carveme), a genome-scale metabolic model of an organism or community that the file does not name: 3 reactions.
The model file names no subsystems; reactions are grouped by the subsystem or pathway that their identifiers have in BiGG, VMH, KEGG or MetaCyc, so a group may be only a fragment of its pathway.

1. Lactate dehydrogenase
   Menaquinol 8 + 2 Pyruvate + Dihydrolipoyl carrier protein LarG <=> 2 D-Lactate + Menaquinone 8 + Lipoyl carrier protein LarG  (cytosol)

2. Succinyl:D-lactate coenzyme A transferase
   D-Lactate + Succinyl-CoA <=> Succinate + Lactoyl-CoA  (cytosol)

3. Lactoyl coA dehydratase, EC 4.2.1.54
   Lactoyl-CoA <=> H2O + Acrylyl CoA  (cytosol)

Subsystem: Anaplerotic Pathway